# Selenocompound metabolism - Salmonella enterica subsp. enterica serovar Typhimurium 14028S
KEGG pathway seo00450
Organism: Salmonella enterica subsp. enterica serovar Typhimurium 14028S (Prokaryotes > Bacteria > Enterobacteria > Salmonella)
Genes are placed on KEGG's reference pathway by orthology. The organism may not use every step.
Class: Metabolism > Metabolism of other amino acids

## Reactions
* L-Selenocysteine => L-Alanine + Hydrogen selenide. L-Selenocysteine + Reduced acceptor <=> Hydrogen selenide + L-Alanine + Acceptor (R03599, EC 4.4.1.16). Catalysed by cysteine desulfurase / selenocysteine lyase: sufS (STM14_1667).
* Hydrogen selenide => Selenophosphoric acid. ATP + Hydrogen selenide + H2O <=> AMP + Selenophosphoric acid + Orthophosphate (R03595, EC 2.7.9.3). Catalysed by selenide, water dikinase: selD (STM14_1575).
* L-Seryl-tRNA(Sec) + Selenophosphoric acid => L-Selenocysteinyl-tRNA(Sec). L-Seryl-tRNA(Sec) + Selenophosphoric acid <=> L-Selenocysteinyl-tRNA(Sec) + Orthophosphate (R08219, EC 2.9.1.1). Catalysed by L-seryl-tRNA(Ser) seleniumtransferase: selA (STM14_4441), STM14_5337.
* Selenate => Adenylyl selenate. ATP + Selenate <=> Diphosphate + Adenylyl selenate (R04929, EC 2.7.7.4). Catalysed by sulfate adenylyltransferase subunit 1: cysN (STM14_3538); sulfate adenylyltransferase subunit 2: cysD (STM14_3539).
* L-Selenocysteine => L-Selenocystathionine. O-Phosphorylhomoserine + L-Selenocysteine <=> L-Selenocystathionine + Orthophosphate (R04944, EC 2.5.1.48). Catalysed by cystathionine gamma-synthase: metB (STM14_4928).
* L-Selenocystathionine => Selenohomocysteine. L-Selenocystathionine + H2O <=> Selenohomocysteine + Ammonia + Pyruvate (R04941, EC 4.4.1.13). Catalysed by cysteine-S-conjugate beta-lyase: metC (STM14_3827); cysteine-S-conjugate beta-lyase: STM14_1880.
* Selenohomocysteine => L-Selenomethionine. Selenohomocysteine + 5-Methyltetrahydropteroyltri-L-glutamate <=> L-Selenomethionine + Tetrahydropteroyltri-L-glutamate (R09365, EC 2.1.1.13, 2.1.1.14). Catalysed by 5-methyltetrahydrofolate--homocysteine methyltransferase: metH (STM14_5035); 5-methyltetrahydropteroyltriglutamate--homocysteine methyltransferase: metE (STM14_4769).
* L-Selenomethionine => Selenomethionyl-tRNA(Met). ATP + L-Selenomethionine + tRNA(Met) <=> AMP + Diphosphate + Selenomethionyl-tRNA(Met) (R04773, EC 6.1.1.10). Catalysed by methionyl-tRNA synthetase: metG (STM14_2658).
* L-Selenocysteine => L-Selenocystathionine. O-Succinyl-L-homoserine + L-Selenocysteine <=> L-Selenocystathionine + Succinate (R04946, EC 2.5.1.48). Catalysed by cystathionine gamma-synthase: metB.
* Selenate => Selenite. Selenite + H2O + Ferricytochrome c <=> Selenate + Ferrocytochrome c (R07229, EC 1.97.1.9). Catalysed by Tat-targeted selenate reductase subunit YnfE: STM14_1811; Tat-targeted selenate reductase subunit YnfF: STM14_1809.
* Selenite => Hydrogen selenide. Hydrogen selenide + 3 NADP+ + 3 H2O <=> Selenite + 3 NADPH + 5 H+ (R03596, EC 1.8.1.9). Catalysed by thioredoxin reductase (NADPH): trxB (STM14_1080).
* Methylselenic acid => Methaneselenol. 2 NADPH + 2 H+ + Methylselenic acid <=> 2 NADP+ + 2 H2O + Methaneselenol (R09372, EC 1.8.1.9). Catalysed by thioredoxin reductase (NADPH): trxB.
